Purine catabolism in Ureaplasma urealyticum serovar 11 str ATCC 33695
Subsystem of AGORA2 Ureaplasma urealyticum serovar 11 str ATCC 33695, a genome-scale metabolic model of Ureaplasma urealyticum serovar 11 str ATCC 33695, version 2.01. It holds 8 reactions and 4 genes.

1. Purine nucleoside:orthophosphate ribosyltransferase
   Nebularine + phosphate <=> Purine + alpha-D-Ribose 1-phosphate  (cytosol)
   Genes: WP_004026174.1

2. Purine-Nucleoside Phosphorylase (Guanosine), EC 2.4.2.1, 2.4.2.15
   Guanosine + phosphate <=> Guanine + alpha-D-Ribose 1-phosphate  (cytosol)
   Genes: UUR11_RS02965 or WP_004026174.1

3. Purine-Nucleoside Phosphorylase (Deoxyguanosine), EC 2.4.2.1, 2.4.2.4
   Deoxyguanosine + phosphate <=> 2-Deoxy-D-ribose 1-phosphate + Guanine  (cytosol)
   Genes: UUR11_RS02965 or WP_004026174.1

4. Purine-Nucleoside Phosphorylase (Deoxyadenosine), EC 2.4.2.1
   2-deoxyadenosine + phosphate <=> 2-Deoxy-D-ribose 1-phosphate + Adenine  (cytosol)
   Genes: UUR11_RS02965 or WP_004026174.1

5. Purine-Nucleoside Phosphorylase (Deoxyinosine), EC 2.4.2.1, 2.4.2.4
   Deoxyinosine + phosphate <=> 2-Deoxy-D-ribose 1-phosphate + Hypoxanthine  (cytosol)
   Genes: UUR11_RS02965 or WP_004026174.1

6. Purine-Nucleoside Phosphorylase (Inosine), EC 2.4.2.1, 2.4.2.15
   Inosine + phosphate <=> Hypoxanthine + alpha-D-Ribose 1-phosphate  (cytosol)
   Genes: UUR11_RS02965 or WP_004026174.1

7. Urate-3-ribonucleoside:orthophosphate D-ribosyltransferase
   phosphate + Urate-3-ribonucleoside <=> alpha-D-Ribose 1-phosphate + Urate  (cytosol)
   Genes: UUR11_RS02465

8. Xanthine phosphoribosyltransferase, reversible, EC 2.4.2.22, 2.4.2.8
   Diphosphate + Xanthosine 5-phosphate <=> 5-Phospho-alpha-D-ribose 1-diphosphate + Xanthine  (cytosol)
   Genes: UUR11_RS03305

Genes: WP_004026174.1, UUR11_RS02965, UUR11_RS02465, UUR11_RS03305